Purine metabolism in an organism or community that the file does not name
Subsystem of TBE6-bin-01 (celawson87/reverseEcology), a genome-scale metabolic model of an organism or community that the file does not name. It holds 36 reactions and 32 genes.
The model file names no subsystems; reactions are grouped by the subsystem or pathway that their identifiers have in BiGG, VMH, KEGG or MetaCyc, so a group may be only a fragment of its pathway.

reaction | equation | compartment | EC | gene rule | PMID
N6 1 2 dicarboxyethylAMP AMP lyase fumarate forming | Adenylosuccinate <-> AMP + Fumarate | cytosol | 4.3.2.2 | TBE6-bin-01_CDS_2583 or TBE6-bin-01_CDS_2583 | -
1 5 Phosphoribosyl 5 amino 4 N succinocarboxamide imidazole AMP lyase | SAICAR <-> H+ + Fumarate + AICAR | cytosol | 4.3.2.2 | TBE6-bin-01_CDS_2583 or TBE6-bin-01_CDS_2583 | -
10 Formyltetrahydrofolate 5 phosphoribosyl 5 amino 4 imidazolecarboxamide formyltransferase | 10-Formyltetrahydrofolate + AICAR <-> Tetrahydrofolate + FAICAR | cytosol | 2.1.2.3 | (TBE6-bin-01_CDS_1374 or TBE6-bin-01_CDS_2185 or TBE6-bin-01_CDS_1483) and (TBE6-bin-01_CDS_1483 or TBE6-bin-01_CDS_2185 or TBE6-bin-01_CDS_1374) | -
10 Formyltetrahydrofolate 5 phosphoribosylglycinamide formyltransferase | 10-Formyltetrahydrofolate + GAR <-> H+ + Tetrahydrofolate + N-Formyl-GAR | cytosol | 2.1.2.2 | TBE6-bin-01_CDS_1375 or TBE6-bin-01_CDS_1375 | -
5 Phosphoribosylformylglycinamide L glutamine amido ligase ADP forming | H2O + ATP + L-Glutamine + N-Formyl-GAR -> ADP + Phosphate + L-Glutamate + H+ + 5'-Phosphoribosylformylglycinamidine | cytosol | 6.3.5.3 | (TBE6-bin-01_CDS_2258 or TBE6-bin-01_CDS_2586) and (TBE6-bin-01_CDS_2257 or TBE6-bin-01_CDS_2585) and (TBE6-bin-01_CDS_2587 or TBE6-bin-01_CDS_894 or TBE6-bin-01_CDS_893) | -
IMP 1,2-hydrolase (decyclizing) | H2O + IMP <-> FAICAR | cytosol | 2.1.2.3, 3.5.4.10 | (TBE6-bin-01_CDS_1374 or TBE6-bin-01_CDS_1483 or TBE6-bin-01_CDS_2185) and (TBE6-bin-01_CDS_1483 or TBE6-bin-01_CDS_2185 or TBE6-bin-01_CDS_1374) | -
ATP:AMP phosphotransferase | ATP + AMP + H+ <-> 2 ADP | cytosol | 2.7.4.3 | TBE6-bin-01_CDS_2240 | -
1-(5-Phospho-D-ribosyl)-5-amino-4-imidazolecarboxylate carboxy-lyase | H+ + 5'-Phosphoribosyl-4-carboxy-5-aminoimidazole -> CO2 + AIR | cytosol | 4.1.1.21 | (TBE6-bin-01_CDS_1528 and TBE6-bin-01_CDS_1527) or TBE6-bin-01_CDS_1527 or TBE6-bin-01_CDS_1528 | -
Adenosine ribohydrolase | H2O + Adenosine <-> D-Ribose + Adenine | cytosol | 3.2.2.1, 3.2.2.7, 3.2.2.8 | TBE6-bin-01_CDS_1668 | -
Adenosine phosphate alpha D ribosyltransferase | Phosphate + Adenosine <-> Adenine + Ribose 1-phosphate | cytosol | 2.4.2.1 | TBE6-bin-01_CDS_1520 | -
Deoxyadenosine:orthophosphate ribosyltransferase | Phosphate + Deoxyadenosine <-> Adenine + deoxyribose-1-phosphate | cytosol | 2.4.2.1 | TBE6-bin-01_CDS_1520 | -
Deoxyguanosine:orthophosphate ribosyltransferase | Phosphate + Deoxyguanosine <-> Guanine + deoxyribose-1-phosphate | cytosol | 2.4.2.1, 2.4.2.4 | TBE6-bin-01_CDS_1520 | -
guanosine phosphate alpha D ribosyltransferase | Phosphate + Guanosine <-> Guanine + Ribose 1-phosphate | cytosol | 2.4.2.1, 2.4.2.15 | TBE6-bin-01_CDS_1520 | -
GMP diphosphate 5 phospho alpha D ribosyltransferase | PRPP + Guanine -> PPi + H+ + GMP | cytosol | 2.4.2.22, 2.4.2.7, 2.4.2.8 | TBE6-bin-01_CDS_2154 | -
ATP GMP phosphotransferase | ATP + H+ + GMP <-> ADP + GDP | cytosol | 2.7.4.8 | TBE6-bin-01_CDS_2349 or TBE6-bin-01_CDS_2349 | -
Guanine aminohydrolase | H2O + H+ + Guanine -> NH3 + XAN | cytosol | 3.5.4.3 | TBE6-bin-01_CDS_1950 | -
XMP:pyrophosphate phosphoribosyltransferase | PRPP + XAN -> PPi + H+ + XMP | cytosol | 2.4.2.22, 2.4.2.8 | TBE6-bin-01_CDS_2154 | -
Xanthosine-5'-phosphate:L-glutamine amido-ligase (AMP-forming) | H2O + ATP + L-Glutamine + XMP -> PPi + AMP + L-Glutamate + 3 H+ + GMP | cytosol | 6.3.5.2 | TBE6-bin-01_CDS_1382 or TBE6-bin-01_CDS_2665 or TBE6-bin-01_CDS_2194 | -
IMP:NAD+ oxidoreductase | H2O + NAD + IMP <-> NADH + H+ + XMP | cytosol | 1.1.1.205 | TBE6-bin-01_CDS_2358 or TBE6-bin-01_CDS_1482 | -
Xanthosine:orthophosphate ribosyltransferase | Phosphate + Xanthosine <-> XAN + Ribose 1-phosphate | cytosol | 2.4.2.-, 2.4.2.1 | TBE6-bin-01_CDS_1520 | -
inosine phosphate alpha D ribosyltransferase | Phosphate + Inosine <-> HYXN + Ribose 1-phosphate | cytosol | 2.4.2.1, 2.4.2.15 | TBE6-bin-01_CDS_1520 | -
IMP diphosphate phospho D ribosyltransferase | PRPP + HYXN -> PPi + H+ + IMP | cytosol | 2.4.2.8 | TBE6-bin-01_CDS_2154 | -
Deoxyinosine:orthophosphate ribosyltransferase | Phosphate + Deoxyinosine <-> HYXN + deoxyribose-1-phosphate | cytosol | 2.4.2.1, 2.4.2.4 | TBE6-bin-01_CDS_1520 | -
ATP GDP phosphotransferase | ATP + GDP <-> ADP + GTP | cytosol | 2.7.4.6 | TBE6-bin-01_CDS_2399 | -
ATP:(d)GMP phosphotransferase | ATP + H+ + dGMP <-> ADP + dGDP | cytosol | 2.7.4.12, 2.7.4.8 | TBE6-bin-01_CDS_2349 or TBE6-bin-01_CDS_2349 | -
ATP dGDP phosphotransferase | ATP + dGDP <-> ADP + dGTP | cytosol | 2.7.4.6 | TBE6-bin-01_CDS_2399 | -
1 5 Phosphoribosyl 5 amino 4 carboxyimidazole L aspartate ligase ADP forming | ATP + L-Aspartate + 5'-Phosphoribosyl-4-carboxy-5-aminoimidazole -> ADP + Phosphate + H+ + SAICAR | cytosol | 6.3.2.6 | TBE6-bin-01_CDS_2584 | -
ATP IDP phosphotransferase | ATP + IDP <-> ADP + ITP | cytosol | 2.7.4.6 | TBE6-bin-01_CDS_2399 | -
5-Phospho-D-ribosylamine:glycine ligase (ADP-forming) | ATP + Glycine + 5-Phosphoribosylamine -> ADP + Phosphate + H+ + GAR | cytosol | 6.3.4.13 | TBE6-bin-01_CDS_2582 | -
ATP GTP 3 diphosphotransferase | ATP + GTP <-> AMP + 2 H+ + Guanosine 5'-triphosphate,3'-diphosphate | cytosol | 2.7.6.5 | TBE6-bin-01_CDS_2288 | -
ATP dAMP phosphotransferase | ATP + H+ + dAMP <-> ADP + dADP | cytosol | 2.7.4.11, 2.7.4.3 | TBE6-bin-01_CDS_2240 | -
ATP dADP phosphotransferase | ATP + dADP <-> ADP + dATP | cytosol | 2.7.4.6 | TBE6-bin-01_CDS_2399 | -
ATP:adenosine 5'-phosphotransferase | ATP + Adenosine <-> ADP + AMP + H+ | cytosol | 2.7.1.20, 2.7.1.74 | TBE6-bin-01_CDS_1795 or TBE6-bin-01_CDS_1696 | -
5-Hydroxyisourate amidohydrolase | H2O + 5-Hydroxyisourate -> H+ + 5-Hydroxy-2-oxo-4-ureido-2,5-dihydro-1H-imidazole-5-carboxylate | cytosol | 3.5.2.17 | TBE6-bin-01_CDS_2343 | -
Deoxyadenosine aminohydrolase | H2O + H+ + Deoxyadenosine -> NH3 + Deoxyinosine | cytosol | 3.5.4.4 | TBE6-bin-01_CDS_1950 | -
Adenosine aminohydrolase | H2O + H+ + Adenosine -> NH3 + Inosine | cytosol | 3.5.4.4 | TBE6-bin-01_CDS_1950 | -

Genes: TBE6-bin-01_CDS_2154, TBE6-bin-01_CDS_1520, TBE6-bin-01_CDS_2583, TBE6-bin-01_CDS_2240, TBE6-bin-01_CDS_1528, TBE6-bin-01_CDS_1527, TBE6-bin-01_CDS_1382, TBE6-bin-01_CDS_2665, TBE6-bin-01_CDS_2194, TBE6-bin-01_CDS_1668, TBE6-bin-01_CDS_2399, TBE6-bin-01_CDS_2349, TBE6-bin-01_CDS_2584, TBE6-bin-01_CDS_1374, TBE6-bin-01_CDS_1483, TBE6-bin-01_CDS_2185, TBE6-bin-01_CDS_2582, TBE6-bin-01_CDS_2288, TBE6-bin-01_CDS_2358, TBE6-bin-01_CDS_1482, TBE6-bin-01_CDS_2258, TBE6-bin-01_CDS_2586, TBE6-bin-01_CDS_2257, TBE6-bin-01_CDS_2585, TBE6-bin-01_CDS_2587, TBE6-bin-01_CDS_894, TBE6-bin-01_CDS_893, TBE6-bin-01_CDS_1795, TBE6-bin-01_CDS_1696, TBE6-bin-01_CDS_2343, TBE6-bin-01_CDS_1950, TBE6-bin-01_CDS_1375